The Consensus Genome-Scale Metabolic Model of Yeast (hongzhonglu/digital_cell_course): Transport [c, e]
Organism: Saccharomyces cerevisiae S288C
183 reactions and 74 genes.

1. ATPase, cytosolic, EC 3.6.1.5, 3.6.3.6
   ATP [cytoplasm] + H2O [cytoplasm] => ADP [cytoplasm] + H+ [extracellular] + phosphate [cytoplasm]
   Genes: (PMP1 and PMP2 and PMA1) or (PMP1 and PMP2 and PMA2) or YND1
   Evidence: PMID 10409709
   KEGG R00086; MetaNetX MNXR96131

2. (R,R)-butanediol transport
   (R,R)-2,3-butanediol [cytoplasm] <=> (R,R)-2,3-butanediol [extracellular]
   Evidence: PMID 10938079
   MetaNetX MNXR136615

3. 2-methylbutyl transport
   2-methylbutyl acetate [cytoplasm] => 2-methylbutyl acetate [extracellular]
   Evidence: PMID 10653746
   MetaNetX MNXR94808

4. 5-formyltetrahydrofolic acid transport
   5-formyltetrahydrofolic acid [extracellular] <=> 5-formyltetrahydrofolic acid [cytoplasm]
   Evidence: PMID 8573145
   MetaNetX MNXR95074

5. acetic ester transport
   ethyl acetate [cytoplasm] => ethyl acetate [extracellular]
   Evidence: PMID 10653746

6. adenine transport
   adenine [extracellular] + H+ [extracellular] => adenine [cytoplasm] + H+ [cytoplasm]
   Genes: FCY2 or FCY21 or FCY22
   MetaNetX MNXR95446

7. ammonia transport
   ammonium [extracellular] <=> ammonium [cytoplasm]
   Genes: ATO3 or MEP1 or MEP2 or MEP3
   Evidence: PMID 12966084
   MetaNetX MNXR101950

8. choline transport
   choline [extracellular] + H+ [extracellular] => choline [cytoplasm] + H+ [cytoplasm]
   Genes: HNM1
   MetaNetX MNXR96692

9. cytosine transport
   cytosine [extracellular] + H+ [extracellular] => cytosine [cytoplasm] + H+ [cytoplasm]
   Genes: FCY2 or FCY21 or FCY22 or TPN1
   MetaNetX MNXR96929

10. D-fructose transport
   D-fructose [extracellular] => D-fructose [cytoplasm]
   Genes: HXT15 or HXT7 or HXT6 or HXT3 or HXT13 or HXT10 or HXT4 or HXT1 or HXT5 or HXT8 or HXT9 or HXT16 or HXT2 or HXT17 or HXT11
   MetaNetX MNXR99664
   Note: equation curated (Issue #332)

11. ethanolamine transport
   ethanolamine [extracellular] <=> ethanolamine [cytoplasm]
   Genes: HNM1
   Evidence: PMID 15201274
   MetaNetX MNXR97974

12. folic acid transport
   folate [extracellular] <=> folate [cytoplasm]
   Evidence: PMID 15215118
   MetaNetX MNXR105408

13. glucose transport
   D-glucose [extracellular] => D-glucose [cytoplasm]
   Genes: HXT15 or MPH2 or HXT7 or HXT6 or HXT3 or STL1 or HXT13 or HXT10 or HXT4 or HXT1 or HXT5 or HXT8 or HXT9 or HXT16 or MPH3 or GAL2 or HXT2 or HXT17 or HXT11 or CIN10
   Evidence: PMID 10618490
   MetaNetX MNXR100188

14. glycerol transport
   glycerol [extracellular] + H+ [extracellular] => glycerol [cytoplasm] + H+ [cytoplasm]
   Genes: STL1 or GUP1 or GUP2
   Evidence: PMID 15703210, 21623372
   MetaNetX MNXR100344

15. glycine transport
   H+ [extracellular] + L-glycine [extracellular] <=> H+ [cytoplasm] + L-glycine [cytoplasm]
   Genes: AGP1 or GAP1 or TAT2 or PUT4 or DIP5
   Evidence: PMID 9573211
   MetaNetX MNXR100368

16. guanine transport
   guanine [extracellular] + H+ [extracellular] <=> guanine [cytoplasm] + H+ [cytoplasm]
   Genes: FCY2 or FCY21 or FCY22
   MetaNetX MNXR100466

17. inositol transport
   H+ [extracellular] + myo-inositol [extracellular] => H+ [cytoplasm] + myo-inositol [cytoplasm]
   Genes: ITR1 or ITR2
   MetaNetX MNXR100841

18. iron (II) transport
   iron(2+) [extracellular] => iron(2+) [cytoplasm]
   Genes: FET4 or FET3
   Evidence: PMID 9115232
   MetaNetX MNXR99505

19. isoamyl acetate transport
   isoamyl acetate [cytoplasm] => isoamyl acetate [extracellular]
   Evidence: PMID 10653746
   MetaNetX MNXR100774

20. isobutyl acetate transport
   isobutyl acetate [cytoplasm] => isobutyl acetate [extracellular]
   Evidence: PMID 10653746
   MetaNetX MNXR100779

21. L-alanine transport
   H+ [extracellular] + L-alanine [extracellular] <=> H+ [cytoplasm] + L-alanine [cytoplasm]
   Genes: AGP1 or GAP1 or PUT4 or DIP5
   Evidence: PMID 7495881, 9489675
   MetaNetX MNXR95704

22. L-asparagine transport
   H+ [extracellular] + L-asparagine [extracellular] <=> H+ [cytoplasm] + L-asparagine [cytoplasm]
   Genes: AGP1 or GNP1 or GAP1 or DIP5
   Evidence: PMID 8660458
   MetaNetX MNXR96066

23. L-aspartate transport
   H+ [extracellular] + L-aspartate [extracellular] <=> H+ [cytoplasm] + L-aspartate [cytoplasm]
   Genes: AGP3 or GAP1 or DIP5
   MetaNetX MNXR96106

24. L-glutamate transport
   H+ [extracellular] + L-glutamate [extracellular] <=> H+ [cytoplasm] + L-glutamate [cytoplasm]
   Genes: AGP1 or AGP3 or GAP1 or DIP5
   MetaNetX MNXR100300

25. L-glutamine transport
   H+ [extracellular] + L-glutamine [extracellular] <=> H+ [cytoplasm] + L-glutamine [cytoplasm]
   Genes: AGP1 or GNP1 or GAP1 or DIP5
   MetaNetX MNXR100260

26. L-histidine transport
   H+ [extracellular] + L-histidine [extracellular] <=> H+ [cytoplasm] + L-histidine [cytoplasm]
   Genes: TAT1 or HIP1 or GAP1
   MetaNetX MNXR100645

27. L-serine transport
   H+ [extracellular] + L-serine [extracellular] <=> H+ [cytoplasm] + L-serine [cytoplasm]
   Genes: AGP1 or GNP1 or AGP3 or GAP1 or DIP5 or TMS1
   MetaNetX MNXR104352

28. phenethyl acetate transport
   phenethyl acetate [cytoplasm] => phenethyl acetate [extracellular]
   Evidence: PMID 10653746
   MetaNetX MNXR102622

29. phosphate transport
   H+ [extracellular] + phosphate [extracellular] <=> H+ [cytoplasm] + phosphate [cytoplasm]
   Genes: PHO89 or PHO87 or PHO90 or PHO84 or PHO91
   MetaNetX MNXR102872

30. potassium transport
   H+ [extracellular] + potassium [extracellular] <=> H+ [cytoplasm] + potassium [cytoplasm]
   Genes: NHX1 or TRK1
   Evidence: PMID 3043197

31. sodium proton antiporter
   H+ [extracellular] + sodium [cytoplasm] <=> H+ [cytoplasm] + sodium [extracellular]
   Genes: NHX1 or NHA1

32. sulfate uniport
   sulphate [extracellular] => sulphate [cytoplasm]
   Genes: SUL1 or SUL2
   MetaNetX MNXR104469

33. sulfite transport
   sulphite [cytoplasm] => sulphite [extracellular]
   Genes: SSU1
   Evidence: PMID 10870099
   MetaNetX MNXR104460

34. taurine transport
   taurine [cytoplasm] <=> taurine [extracellular]
   Evidence: PMID 8293962
   MetaNetX MNXR104733

35. thiamine transport
   H+ [extracellular] + thiamine [extracellular] => H+ [cytoplasm] + thiamine [cytoplasm]
   Genes: THI7 or NRT1 or THI72
   MetaNetX MNXR138863
   Note: MetaNetX ID curated (PR #220)

36. uridine transport
   H+ [extracellular] + uridine [extracellular] => H+ [cytoplasm] + uridine [cytoplasm]
   Genes: FUI1
   Evidence: PMID 10827169
   MetaNetX MNXR105166

37. water diffusion
   H2O [extracellular] <=> H2O [cytoplasm]
   Genes: AQY2 or AQY1
   Evidence: PMID 9765289
   MetaNetX MNXR98641

38. 2-isopropylmalate transport
   2-isopropylmalate [cytoplasm] <=> 2-isopropylmalate [extracellular]

39. 2-methyl-1-butanol transport
   2-methylbutanol [cytoplasm] <=> 2-methylbutanol [extracellular]
   MetaNetX MNXR94810

40. 2-methylbutanal transport
   2-methylbutanal [cytoplasm] <=> 2-methylbutanal [extracellular]
   MetaNetX MNXR94809

41. 2-methylpropanal transport
   isobutyraldehyde [cytoplasm] <=> isobutyraldehyde [extracellular]
   MetaNetX MNXR94812

42. 2-phenylethanol transport
   2-phenylethanol [extracellular] <=> 2-phenylethanol [cytoplasm]
   MetaNetX MNXR94828

43. 3-methyl-oxopentanoate trasport
   (S)-3-methyl-2-oxopentanoate [extracellular] <=> (S)-3-methyl-2-oxopentanoate [cytoplasm]
   MetaNetX MNXR94926

44. 3-methylbutanal transport
   3-methylbutanal [cytoplasm] <=> 3-methylbutanal [extracellular]
   MetaNetX MNXR137944
   Note: MetaNetX ID curated (PR #220)

45. 4-aminobenzoate transport
   4-aminobenzoate [cytoplasm] <=> 4-aminobenzoate [extracellular]
   MetaNetX MNXR94995

46. 7,8-diaminononanoate transport
   7,8-diaminononanoate [extracellular] <=> 7,8-diaminononanoate [cytoplasm]

47. acetaldehyde transport
   acetaldehyde [extracellular] <=> acetaldehyde [cytoplasm]
   MetaNetX MNXR95212

48. citrate transport
   citrate [extracellular] <=> citrate [cytoplasm]
   MetaNetX MNXR96756

49. CO2 transport
   CO2 [cytoplasm] <=> CO2 [extracellular]
   MetaNetX MNXR96810

50. D-arabinose transport
   D-arabinose [extracellular] <=> D-arabinose [cytoplasm]
   Genes: HXT7 or HXT4

51. D-glucosamine 6-phosphate uniport
   alpha-D-glucosamine 6-phosphate [extracellular] <=> alpha-D-glucosamine 6-phosphate [cytoplasm]

52. D-xylose transport
   D-xylose [extracellular] <=> D-xylose [cytoplasm]
   Genes: HXT4

53. deoxyadenosine transport
   2'-deoxyadenosine [extracellular] => 2'-deoxyadenosine [cytoplasm]
   MetaNetX MNXR97081

54. deoxycytidine transport
   deoxycytidine [extracellular] => deoxycytidine [cytoplasm]
   MetaNetX MNXR97208

55. deoxyguanosine transport
   2'-deoxyguanosine [extracellular] => 2'-deoxyguanosine [cytoplasm]
   MetaNetX MNXR97324

56. deoxyinosine transport
   2'-deoxyinosine [extracellular] => 2'-deoxyinosine [cytoplasm]
   MetaNetX MNXR97466

57. deoxyuridine transport
   2'-deoxyuridine [extracellular] => 2'-deoxyuridine [cytoplasm]
   Genes: FUI1
   MetaNetX MNXR97819

58. dTTP uniport
   dTTP [extracellular] <=> dTTP [cytoplasm]
   MetaNetX MNXR97810

59. ethanol transport
   ethanol [cytoplasm] <=> ethanol [extracellular]
   MetaNetX MNXR97980

60. myristate (n-C14:0) transport
   myristate [extracellular] <=> myristate [cytoplasm]
   MetaNetX MNXR128297

61. formate transport
   fumarate [extracellular] <=> fumarate [cytoplasm]
   MetaNetX MNXR99715

62. glycoaldehyde transport
   glycolaldehyde [extracellular] <=> glycolaldehyde [cytoplasm]
   MetaNetX MNXR100061

63. guanosine transport
   guanosine [extracellular] => guanosine [cytoplasm]
   MetaNetX MNXR100433

64. H+ diffusion
   H+ [extracellular] => H+ [cytoplasm]
   MetaNetX MNXR100765

65. hypoxanthine transport
   hypoxanthine [extracellular] <=> hypoxanthine [cytoplasm]
   MetaNetX MNXR100749

66. indole-3-acetaldehyde transport
   indol-3-ylacetaldehyde [cytoplasm] <=> indol-3-ylacetaldehyde [extracellular]
   MetaNetX MNXR100791

67. inosine transport
   inosine [extracellular] => inosine [cytoplasm]
   MetaNetX MNXR100849

68. isoamyl alcohol transport
   isoamylol [cytoplasm] <=> isoamylol [extracellular]
   MetaNetX MNXR100775

69. isobutyl alcohol transport
   isobutanol [cytoplasm] <=> isobutanol [extracellular]
   MetaNetX MNXR100780

70. L-arabinitol transport
   L-arabinitol [extracellular] <=> L-arabinitol [cytoplasm]
   MetaNetX MNXR95190

71. L-arabinoase transport
   L-arabinose [extracellular] <=> L-arabinose [cytoplasm]
   Genes: HXT7 or HXT4
   MetaNetX MNXR135734

72. L-homoserine transport
   L-homoserine [extracellular] <=> L-homoserine [cytoplasm]
   MetaNetX MNXR100678

73. L-malate transport
   (S)-malate [extracellular] <=> (S)-malate [cytoplasm]
   MetaNetX MNXR101367

74. alpha-ketoglutarate/malate transporter
   (S)-malate [extracellular] + 2-oxoglutarate [cytoplasm] <=> (S)-malate [cytoplasm] + 2-oxoglutarate [extracellular]
   MetaNetX MNXR95659

75. 2-oxoglutarate transport
   2-oxoglutarate [extracellular] <=> 2-oxoglutarate [cytoplasm]
   MetaNetX MNXR95663

76. L-sorbose transport
   L-sorbose [extracellular] <=> L-sorbose [cytoplasm]
   Genes: HXT15 or HXT7 or HXT6 or HXT3 or HXT13 or HXT10 or HXT4 or HXT5 or HXT8 or HXT9 or HXT16 or HXT17 or HXT11
   MetaNetX MNXR104533

77. NMN transport
   NMN [extracellular] => NMN [cytoplasm]
   MetaNetX MNXR101972

78. O2 transport
   oxygen [extracellular] <=> oxygen [cytoplasm]
   MetaNetX MNXR102090

79. oxaloacetate transport
   oxaloacetate [cytoplasm] <=> oxaloacetate [extracellular]
   MetaNetX MNXR102100

80. PAP uniport
   adenosine 3',5'-bismonophosphate [extracellular] <=> adenosine 3',5'-bismonophosphate [cytoplasm]
   MetaNetX MNXR102382

81. phenylacetaldehyde transport
   phenylacetaldehyde [cytoplasm] <=> phenylacetaldehyde [extracellular]
   MetaNetX MNXR102312

82. ribose transporter
   D-ribose [extracellular] => D-ribose [cytoplasm]
   Genes: HXT7 or HXT4
   MetaNetX MNXR104036

83. succinate transport
   succinate [extracellular] <=> succinate [cytoplasm]
   MetaNetX MNXR104619

84. thymidine transport
   thymidine [extracellular] <=> thymidine [cytoplasm]
   MetaNetX MNXR104821

85. tryptophol transport
   tryptophol [cytoplasm] <=> tryptophol [extracellular]
   MetaNetX MNXR100834

86. xanthine transport
   9H-xanthine [extracellular] <=> 9H-xanthine [cytoplasm]
   MetaNetX MNXR105226

87. xanthosine transport
   xanthosine [extracellular] => xanthosine [cytoplasm]
   MetaNetX MNXR105247

88. 14-demethyllanosterol transport
   14-demethyllanosterol [extracellular] <=> 14-demethyllanosterol [cytoplasm]
   MetaNetX MNXR137169

89. ergosta-5,7,22,24(28)-tetraen-3beta-ol transport
   ergosta-5,7,22,24(28)-tetraen-3beta-ol [extracellular] <=> ergosta-5,7,22,24(28)-tetraen-3beta-ol [cytoplasm]
   MetaNetX MNXR97951

90. octanoate (n-C8:0) transport
   octanoate [extracellular] <=> octanoate [cytoplasm]
   MetaNetX MNXR99126

91. decanoate (n-C10:0) transport
   decanoate [extracellular] <=> decanoate [cytoplasm]
   MetaNetX MNXR135772

92. Broad-range acid phosphatase DET1 (EC 3.1.3.-) (Decreased ergosterol transport protein 1)
   ATP [cytoplasm] + H2O [cytoplasm] + sterols [extracellular] <=> ADP [cytoplasm] + H+ [cytoplasm] + phosphate [cytoplasm] + sterols [cytoplasm]
   Genes: DET1 or YOL075C
   Note: added after new annotation (PR #142)

93. glycerol 2-phosphate(2-) transport
   glycerol 2-phosphate(2-) [extracellular] <=> glycerol 2-phosphate(2-) [cytoplasm]
   MetaNetX MNXR100319
   Note: added after the Biolog update (PR #149); bigg:GLYC2Ptex;glycerol 2-phosphate(2-)_P Source | MetaNetX ID curated (PR #220)

94. L-Threonine phosphate transport in via proton symport
   H+ [extracellular] + O-phospho-L-threonine [extracellular] <=> H+ [cytoplasm] + O-phospho-L-threonine [cytoplasm]
   MetaNetX MNXR136678
   Note: added after the Biolog update (PR #149); seed:rxn11407;O-phospho-L-threonine_P Source

95. Guanosine transport via proton symport
   H+ [extracellular] + guanosine 2'-monophosphate [extracellular] <=> H+ [cytoplasm] + guanosine 2'-monophosphate [cytoplasm]
   Note: added after the Biolog update (PR #149); guanosine 2'-monophosphate_P Source

96. Guanosine transport via proton symport(for 3'-GMP)
   H+ [extracellular] + 3'-GMP [extracellular] <=> H+ [cytoplasm] + 3'-GMP [cytoplasm]
   Note: added after the Biolog update (PR #149); 3'-GMP_P Source

97. 2-Phosphoglycolate transport in/out via proton symport
   H+ [extracellular] + 2-phosphoglycolate [extracellular] <=> H+ [cytoplasm] + 2-phosphoglycolate [cytoplasm]
   MetaNetX MNXR94822
   Note: added after the Biolog update (PR #149); seed:rxn05473;2-phosphoglycolate_P Source

98. cysteamine S-phosphate transport via proton symport
   cysteamine S-phosphate [extracellular] <=> cysteamine S-phosphate [cytoplasm]
   Note: added after the Biolog update (PR #149); cysteamine S-phosphate_P Source

99. 2-aminobutyrate transport
   H+ [extracellular] + 2-aminobutanoate [extracellular] <=> H+ [cytoplasm] + 2-aminobutanoate [cytoplasm]
   Note: added after the Biolog update (PR #149); 2-aminobutanoate_N Source

100. Uridine 2'-phosphate transport in via proton symport
   H+ [extracellular] + uridine 2'-phosphate [extracellular] <=> H+ [cytoplasm] + uridine 2'-phosphate [cytoplasm]
   MetaNetX MNXR136675
   Note: added after the Biolog update (PR #149); seed:rxn11403;uridine 2'-phosphate_P Source

101. 3'-UMP transport in via proton symport
   H+ [extracellular] + 3'-UMP [extracellular] <=> H+ [cytoplasm] + 3'-UMP [cytoplasm]
   MetaNetX MNXR94982
   Note: added after the Biolog update (PR #149); seed:rxn05480;3'-UMP_P Source

102. N-phosphocreatine transport
   H+ [extracellular] + N-phosphocreatine [extracellular] <=> H+ [cytoplasm] + N-phosphocreatine [cytoplasm]
   Note: added after the Biolog update (PR #149); N-phosphocreatine_P Source

103. creatinine transport
   H+ [extracellular] + creatinine [extracellular] <=> H+ [cytoplasm] + creatinine [cytoplasm]
   Note: added after the Biolog update (PR #149); N-phosphocreatine_P Source

104. L-arginine phosphate transport in/out via proton symport
   H+ [extracellular] + N(omega)-phospho-L-arginine [extracellular] <=> H+ [cytoplasm] + N(omega)-phospho-L-arginine [cytoplasm]
   MetaNetX MNXR95947
   Note: added after the Biolog update (PR #149); seed:rxn05502;N(omega)-phospho-L-arginine_P Source

105. Tripolyphosphate transport in via proton symport
   H+ [extracellular] + triphosphate [extracellular] <=> H+ [cytoplasm] + triphosphate [cytoplasm]
   MetaNetX MNXR135003
   Note: added after the Biolog update (PR #149); seed:rxn05717;triphosphate_P Source

106. Cytidine- 2'- Monophosphate transport in via proton symport
   H+ [extracellular] + cytidine 2'-phosphate [extracellular] <=> H+ [cytoplasm] + cytidine 2'-phosphate [cytoplasm]
   MetaNetX MNXR135010
   Note: added after the Biolog update (PR #149); seed:rxn05724;cytidine 2'-phosphate_P Source

107. 2',3'-Cyclic UMP transport in via proton symport
   H+ [extracellular] + 2',3'-cyclic UMP [extracellular] <=> H+ [cytoplasm] + 2',3'-cyclic UMP [cytoplasm]
   MetaNetX MNXR136674
   Note: added after the Biolog update (PR #149); seed:rxn11402;2',3'-cyclic UMP_P Source

108. 3-Sulfino-L-alanine transport via proton antiport
   H+ [extracellular] + 3-sulfino-L-alanine [extracellular] <=> H+ [cytoplasm] + 3-sulfino-L-alanine [cytoplasm]
   MetaNetX MNXR137086
   Note: added after the Biolog update (PR #149); seed:rxn12567;3-sulfino-L-alanine_S Source

109. 3AMP transport via diffusion (extracellular to periplasm)
   3'-AMP [extracellular] <=> 3'-AMP [cytoplasm]
   MetaNetX MNXR94857
   Note: added after the Biolog update (PR #149); seed:rxn07973;3'-AMP_P Source

110. Palatinose transport in via proton symport
   H+ [extracellular] + 6-O-alpha-D-glucopyranosyl-D-fructofuranose [extracellular] <=> H+ [cytoplasm] + 6-O-alpha-D-glucopyranosyl-D-fructofuranose [cytoplasm]
   MetaNetX MNXR102339
   Note: added after the Biolog update (PR #149); seed:rxn05629;6-O-alpha-D-glucopyranosyl-D-fructofuranose_C Source

111. Acetylcysteine transport via proton symport
   H+ [extracellular] + N-acetyl-L-cysteine [extracellular] <=> H+ [cytoplasm] + N-acetyl-L-cysteine [cytoplasm]
   MetaNetX MNXR137052
   Note: added after the Biolog update (PR #149); seed:rxn12528;N-acetyl-L-cysteine_S Source

112. etrathionate transport via diffusion
   tetrathionate [extracellular] <=> tetrathionate [cytoplasm]
   MetaNetX MNXR104796
   Note: added after the Biolog update (PR #149); bigg:TETtex;tetrathionate_S Source

113. 5-Dehydro-D-gluconate transport via proton symport
   H+ [extracellular] + 5-dehydro-D-gluconate [extracellular] <=> H+ [cytoplasm] + 5-dehydro-D-gluconate [cytoplasm]
   MetaNetX MNXR95066
   Note: added after the Biolog update (PR #149); rhea:28819;5-dehydro-D-gluconate_C Source

114. 2',3'-Cyclic CMP transport in via proton symport
   H+ [extracellular] + 2',3'-cyclic CMP [extracellular] <=> H+ [cytoplasm] + 2',3'-cyclic CMP [cytoplasm]
   MetaNetX MNXR136673
   Note: added after the Biolog update (PR #149); seed:rxn11401;2',3'-cyclic CMP_P Source

115. Methanol diffusion
   methanol [cytoplasm] => methanol [extracellular]
   MetaNetX MNXR101464
   Note: added after the Biolog update (PR #149); rhea:34871;methyl alpha-D-glucopyranoside_C Source

116. alpha-Methyl-D-glucoside transport via proton symport
   H+ [extracellular] + methyl alpha-D-glucopyranoside [extracellular] <=> H+ [cytoplasm] + methyl alpha-D-glucopyranoside [cytoplasm]
   MetaNetX MNXR144815
   Note: added after the Biolog update (PR #149); seed:rxn12524;methyl alpha-D-glucopyranoside_C Source | MetaNetX ID curated (PR #220)

117. D-tagatose uptake via diffusion
   D-tagatose [extracellular] <=> D-tagatose [cytoplasm]
   Genes: HXT15 or HXT7 or HXT6 or HXT3 or HXT13 or HXT10 or HXT4 or HXT1 or HXT5 or HXT8 or HXT9 or HXT16 or HXT2 or HXT17 or HXT11
   MetaNetX MNXR104707
   Note: added after the Biolog update (PR #149); D-tagatose_C Source

118. glycerol 1-phosphate transport
   glycerol 1-phosphate [extracellular] <=> glycerol 1-phosphate [cytoplasm]
   Note: added after the Biolog update (PR #149); glycerol 1-phosphate_P Source

119. D-O-Phosphoserine transport in/out via proton symport
   H+ [extracellular] + O-phosphonatooxy-D-serine(2-) [extracellular] <=> H+ [cytoplasm] + O-phosphonatooxy-D-serine(2-) [cytoplasm]
   MetaNetX MNXR103244
   Note: added after the Biolog update (PR #149); seed:rxn05639;O-phosphonatooxy-D-serine(2-)_P Source

120. L-Cysteate transport via proton symport
   H+ [extracellular] + L-cysteate [extracellular] <=> H+ [cytoplasm] + L-cysteate [cytoplasm]
   MetaNetX MNXR124424
   Note: added after the Biolog update (PR #149); seed:rxn12602;L-cysteate_S Source

121. 2-Hydroxyethanesulfonate transport via proton symport
   H+ [extracellular] + 2-hydroxyethane-1-sulfonate [extracellular] <=> H+ [cytoplasm] + 2-hydroxyethane-1-sulfonate [cytoplasm]
   MetaNetX MNXR137058
   Note: added after the Biolog update (PR #149); seed:rxn12535;2-hydroxyethane-1-sulfonate_S Source

122. 3-Oxalomalate transport via proton symport
   H+ [extracellular] + 3-oxalomalate(3-) [extracellular] <=> H+ [cytoplasm] + 3-oxalomalate(3-) [cytoplasm]
   MetaNetX MNXR137067
   Note: added after the Biolog update (PR #149); seed:rxn12545;3-oxalomalate(3-)_C Source

123. N-Acetylmethionine transport via proton symport
   H+ [extracellular] + N(alpha)-acetyl-L-methionine [extracellular] <=> H+ [cytoplasm] + N(alpha)-acetyl-L-methionine [cytoplasm]
   MetaNetX MNXR137089
   Note: added after the Biolog update (PR #149); seed:rxn12570;N(alpha)-acetyl-L-methionine_S Source

124. Phosphotyrosine transport via proton symport
   H+ [extracellular] + O(4)-phospho-L-tyrosine [extracellular] <=> H+ [cytoplasm] + O(4)-phospho-L-tyrosine [cytoplasm]
   MetaNetX MNXR137095
   Note: added after the Biolog update (PR #149); seed:rxn12580;O(4)-phospho-L-tyrosine_P Source

125. thymidine 3-monophosphate transport
   thymidine 3'-monophosphate [extracellular] <=> thymidine 3'-monophosphate [cytoplasm]
   Note: added after the Biolog update (PR #149); thymidine 3'-monophosphate_P Source

126. thymidine 5-monophosphate transport
   thymidine 5'-monophosphate [extracellular] <=> thymidine 5'-monophosphate [cytoplasm]
   Note: added after the Biolog update (PR #149); thymidine 5'-monophosphate_P Source

127. 23cGMP transport via diffusion (extracellular to periplasm)
   2',3'-cyclic GMP [extracellular] <=> 2',3'-cyclic GMP [cytoplasm]
   MetaNetX MNXR94721
   Note: added after the Biolog update (PR #149); seed:rxn07927;2',3'-cyclic GMP_P Source

128. D-Glycerate 2-phosphate transport in/out via proton symport
   H+ [extracellular] + 2-phospho-D-glyceric acid [extracellular] <=> 2-phospho-D-glyceric acid [cytoplasm] + H+ [cytoplasm]
   MetaNetX MNXR94824
   Note: added after the Biolog update (PR #149); seed:rxn05474;2-phospho-D-glyceric acid_P Source

129. 3-Phospho-D-glycerate transport in/out via proton symport
   H+ [extracellular] + 3-phosphonato-D-glycerate(3-) [extracellular] <=> 3-phosphonato-D-glycerate(3-) [cytoplasm] + H+ [cytoplasm]
   MetaNetX MNXR94973
   Note: added after the Biolog update (PR #149); seed:rxn05479;3-phosphonato-D-glycerate(3-)_P Source

130. D-glucose 1-phosphate transport via diffusion
   D-glucose 1-phosphate [extracellular] <=> D-glucose 1-phosphate [cytoplasm]
   MetaNetX MNXR99849
   Note: added after the Biolog update (PR #149); seed:rxn08545;D-glucose 1-phosphate_P Source

131. carbamoyl phosphate nuclear transport via diffusion
   carbamoyl phosphate [extracellular] <=> carbamoyl phosphate [cytoplasm]
   MetaNetX MNXR96488
   Note: added after the Biolog update (PR #149); seed:rxn09823;carbamoyl phosphate_P Source

132. O-Phospho-L-serine transport in via proton symport
   H+ [extracellular] + 3-phospho-serine [extracellular] <=> 3-phospho-serine [cytoplasm] + H+ [cytoplasm]
   MetaNetX MNXR103245
   Note: added after the Biolog update (PR #149); seed:rxn05640;3-phospho-serine_P Source

133. GMP transport via proton symport
   H+ [extracellular] + GMP [extracellular] <=> GMP [cytoplasm] + H+ [cytoplasm]
   MetaNetX MNXR100385
   Note: added after the Biolog update (PR #149); seed:rxn05471;GMP_P Source

134. myo-inositol phosphate transport via diffusion (extracellular to periplasm)
   myo-inositol hexakisphosphate [extracellular] <=> myo-inositol hexakisphosphate [cytoplasm]
   MetaNetX MNXR101585
   Note: added after the Biolog update (PR #149); seed:rxn08925;myo-inositol hexakisphosphate_P Source

135. D-glucose 6-phosphate transport
   D-glucose 6-phosphate [extracellular] <=> D-glucose 6-phosphate [cytoplasm]
   MetaNetX MNXR99915
   Note: added after the Biolog update (PR #149); bigg:G6Ptex;D-glucose 6-phosphate_P Source | MetaNetX ID curated (PR #220)

136. UMP transport
   UMP [extracellular] <=> UMP [cytoplasm]
   MetaNetX MNXR105127
   Note: added after the Biolog update (PR #149); rhea:27926;UMP_P Source

137. Phosphoenolpyruvate transport in via proton symport
   H+ [extracellular] + phosphoenolpyruvate [extracellular] <=> H+ [cytoplasm] + phosphoenolpyruvate [cytoplasm]
   MetaNetX MNXR102493
   Note: added after the Biolog update (PR #149); seed:rxn05630;phosphoenolpyruvate_P Source

138. Mannose 6-phosphate transport via diffusion (extracellular to periplasm)
   D-mannose 6-phosphate [extracellular] <=> D-mannose 6-phosphate [cytoplasm]
   MetaNetX MNXR101385
   Note: added after the Biolog update (PR #149); seed:rxn08880;D-mannose 6-phosphate_P Source

139. 6-Phospho-D-gluconate transport in/out via proton symport
   H+ [extracellular] + 6-phospho-D-gluconate [extracellular] <=> 6-phospho-D-gluconate [cytoplasm] + H+ [cytoplasm]
   MetaNetX MNXR95102
   Note: added after the Biolog update (PR #149); seed:rxn05482;6-phospho-D-gluconate_P Source

140. MAN1P transport in/out via proton symport
   H+ [extracellular] + D-mannose 1-phosphate [extracellular] <=> D-mannose 1-phosphate [cytoplasm] + H+ [cytoplasm]
   MetaNetX MNXR101377
   Note: added after the Biolog update (PR #149); seed:rxn05609;D-mannose 1-phosphate_P Source

141. Pyrophosphate transport in via proton symport
   2 H+ [extracellular] + diphosphate [extracellular] <=> diphosphate [cytoplasm] + 2 H+ [cytoplasm]
   MetaNetX MNXR136667
   Note: added after the Biolog update (PR #149); seed:rxn11395;diphosphate_P Source

142. Choline phosphate intracellular transport
   choline phosphate [extracellular] <=> choline phosphate [cytoplasm]
   MetaNetX MNXR96703
   Note: added after the Biolog update (PR #149); choline phosphate_P Source

143. thiosulfate transport
   thiosulfate [extracellular] <=> thiosulfate [cytoplasm]
   MetaNetX MNXR104966
   Note: added after the Biolog update (PR #149); rhea:32807;thiosulfate_S Source

144. AMP transport in/out via proton symport
   H+ [extracellular] + AMP [extracellular] <=> AMP [cytoplasm] + H+ [cytoplasm]
   MetaNetX MNXR95831
   Note: added after the Biolog update (PR #149); seed:rxn05497;AMP_P Source

145. 23cAMP transport via diffusion (extracellular to periplasm)
   2',3'-cyclic AMP [extracellular] <=> 2',3'-cyclic AMP [cytoplasm]
   MetaNetX MNXR94718
   Note: added after the Biolog update (PR #149); seed:rxn07925;2',3'-cyclic AMP_P Source

146. Adenosine- 2'-Monophosphate transport in via proton symport
   H+ [extracellular] + adenosine 2'-phosphate [extracellular] <=> adenosine 2'-phosphate [cytoplasm] + H+ [cytoplasm]
   MetaNetX MNXR135007
   Note: added after the Biolog update (PR #149); seed:rxn05721;CMP_P Source

147. CMP transport in/out via proton symport
   H+ [extracellular] + CMP [extracellular] <=> CMP [cytoplasm] + H+ [cytoplasm]
   MetaNetX MNXR96805
   Note: added after the Biolog update (PR #149); seed:rxn05525;CMP_P Source

148. D-glucosamine transport via diffusion (extracellular to periplasm)
   D-Glucosamine [extracellular] <=> D-Glucosamine [cytoplasm]
   MetaNetX MNXR100035
   Note: added after the Biolog update (PR #149); seed:rxn08593;D-Glucosamine_C Source

149. 2-deoxy-D-ribose transport
   2-deoxy-D-ribose [extracellular] <=> 2-deoxy-D-ribose [cytoplasm]
   Genes: HXT7 or HXT4
   Note: added after the Biolog update (PR #149); 2-deoxy-D-ribose_C Source

150. Dihydroxyacetone transport via facilitated diffusion
   glycerone [extracellular] <=> glycerone [cytoplasm]
   MetaNetX MNXR97367
   Note: added after the Biolog update (PR #149); seed:rxn05532;glycerone_C Source

151. N-acetyl-L-glutamate transport
   N-acetyl-L-glutamate [extracellular] <=> N-acetyl-L-glutamate [cytoplasm]
   Note: added after the Biolog update (PR #149); N-acetyl-L-glutamate_N Source

152. Lipoamide transport via proton symport
   H+ [extracellular] + lipoamide [extracellular] <=> H+ [cytoplasm] + lipoamide [cytoplasm]
   MetaNetX MNXR137094
   Note: added after the Biolog update (PR #149); seed:rxn12577;lipoamide_S Source

153. L-methionine S-oxide transport via diffusion (extracellular)
   L-Methionine S-oxide [extracellular] <=> L-Methionine S-oxide [cytoplasm]
   MetaNetX MNXR101483
   Note: added after the Biolog update (PR #149); seed:rxn08915;L-Methionine S-oxide_S Source

154. Cysteamine transport via proton antiport
   H+ [extracellular] + cysteamine [extracellular] <=> H+ [cytoplasm] + cysteamine [cytoplasm]
   MetaNetX MNXR137130
   Note: added after the Biolog update (PR #149); seed:rxn12622;cysteamine S-phosphate_P Source

155. Ca(2+) transport
   H+ [extracellular] + Ca(2+) [extracellular] <=> H+ [cytoplasm] + Ca(2+) [cytoplasm]
   Genes: SMF1
   MetaNetX MNXR96437
   Note: added for BiomassUpdate (PR #174)

156. chloride transport
   chloride [extracellular] <=> chloride [cytoplasm]
   Genes: BOR1
   MetaNetX MNXR96797
   Note: added for BiomassUpdate (PR #174)

157. Cu2(+) transport
   H+ [extracellular] + Cu2(+) [extracellular] <=> H+ [cytoplasm] + Cu2(+) [cytoplasm]
   Genes: SMF1
   MetaNetX MNXR126350
   Note: added for BiomassUpdate (PR #174)

158. Mn(2+) transport
   H+ [extracellular] + Mn(2+) [extracellular] <=> H+ [cytoplasm] + Mn(2+) [cytoplasm]
   Genes: ALR1
   MetaNetX MNXR101669
   Note: added for BiomassUpdate (PR #174)

159. Zn(2+) transport
   H+ [extracellular] + Zn(2+) [extracellular] <=> H+ [cytoplasm] + Zn(2+) [cytoplasm]
   Genes: ZRT1 or ZRT2
   MetaNetX MNXR105278
   Note: added for BiomassUpdate (PR #174)

160. Mg(2+) transport
   H+ [extracellular] + Mg(2+) [extracellular] <=> H+ [cytoplasm] + Mg(2+) [cytoplasm]
   Genes: HIP1 or ALR1
   MetaNetX MNXR101553
   Note: added for BiomassUpdate (PR #174)

161. ethyl hexanoate transport
   ethyl hexanoate [cytoplasm] <=> ethyl hexanoate [extracellular]
   Note: added for FA ester pathways (PR #190)

162. ethyl octanoate transport
   ethyl octanoate [cytoplasm] <=> ethyl octanoate [extracellular]
   Note: added for FA ester pathways (PR #190)

163. ethyl butanoate transport
   ethyl butanoate [cytoplasm] <=> ethyl butanoate [extracellular]
   Note: added for FA ester pathways (PR #190)

164. hexyl acetate transport
   hexyl acetate [cytoplasm] => hexyl acetate [extracellular]
   Note: added for FA ester pathways (PR #190)

165. ethyl decanoate transport
   ethyl decanoate [cytoplasm] => ethyl decanoate [extracellular]
   Note: added for FA ester pathways (PR #190)

166. propanal transport, cytosol
   propanal [cytoplasm] <=> propanal [extracellular]
   Note: added for FA ester pathways (PR #190)

167. 1-propyl alcohol transport, cytosol
   propanol [cytoplasm] <=> propanol [extracellular]
   Note: added for FA ester pathways (PR #190)

168. methional transport, cytosol
   methional [cytoplasm] <=> methional [extracellular]
   Note: added for FA ester pathways (PR #190)

169. methionol transport, cytosol
   methionol [cytoplasm] <=> methionol [extracellular]
   Note: added for FA ester pathways (PR #190)

170. (4-hydroxyphenyl)acetaldehyde transport, cytosol
   (4-hydroxyphenyl)acetaldehyde [cytoplasm] <=> (4-hydroxyphenyl)acetaldehyde [extracellular]
   Note: added for FA ester pathways (PR #190)

171. tyrosol transport, cytosol
   tyrosol [cytoplasm] <=> tyrosol [extracellular]
   Note: added for FA ester pathways (PR #190)

172. tyrosyl acetate transport
   tyrosyl acetate [cytoplasm] => tyrosyl acetate [extracellular]
   Note: added for FA ester pathways (PR #190)

173. methionyl acetate transport
   methionyl acetate [cytoplasm] => methionyl acetate [extracellular]
   Note: added for FA ester pathways (PR #190)

174. propyl acetate transport
   propyl acetate [cytoplasm] => propyl acetate [extracellular]
   Note: added for FA ester pathways (PR #190)

175. ethyl-(2S)-lactate transport
   ethyl (2S)-lactate [cytoplasm] <=> ethyl (2S)-lactate [extracellular]
   Note: Volatile esters and polyphosphate curation (PR #337)

176. ethyl-(2R)-lactate transport
   ethyl (2R)-lactate [cytoplasm] <=> ethyl (2R)-lactate [extracellular]
   Note: Volatile esters and polyphosphate curation (PR #337)

177. diethyl-succinate transport
   diethyl succinate [cytoplasm] <=> diethyl succinate [extracellular]
   Note: Volatile esters and polyphosphate curation (PR #337)

178. monoethyl-succinate transport
   monoethyl succinate [cytoplasm] <=> monoethyl succinate [extracellular]
   Note: Volatile esters and polyphosphate curation (PR #337)

179. ethyl-benzoate transport
   ethyl benzoate [cytoplasm] <=> ethyl benzoate [extracellular]
   Note: Volatile esters and polyphosphate curation (PR #337)

180. ethyl-pyruvate transport
   ethyl pyruvate [cytoplasm] <=> ethyl pyruvate [extracellular]
   Note: Volatile esters and polyphosphate curation (PR #337)

181. benzyl-acetate transport
   benzyl acetate [cytoplasm] <=> benzyl acetate [extracellular]
   Note: Volatile esters and polyphosphate curation (PR #337)

182. ethyl-isobutyrate transport
   ethyl isobutyrate [cytoplasm] <=> ethyl isobutyrate [extracellular]
   Note: Volatile esters and polyphosphate curation (PR #337)

183. ethyl-2-methylbutyrate transport
   ethyl 2-methylbutyrate [cytoplasm] <=> ethyl 2-methylbutyrate [extracellular]
   Note: Volatile esters and polyphosphate curation (PR #337)

Genes: PMP1, PMP2, PMA1, PMA2, YND1, FCY2, FCY21, FCY22, ATO3, MEP1, MEP2, MEP3, HNM1, TPN1, HXT15, HXT7, HXT6, HXT3, HXT13, HXT10, HXT4, HXT1, HXT5, HXT8, HXT9, HXT16, HXT2, HXT17, HXT11, MPH2, STL1, MPH3, GAL2, CIN10, GUP1, GUP2, AGP1, GAP1, TAT2, PUT4, DIP5, ITR1, ITR2, FET4, FET3, GNP1, AGP3, TAT1, HIP1, TMS1, PHO89, PHO87, PHO90, PHO84, PHO91, NHX1, TRK1, NHA1, SUL1, SUL2, SSU1, THI7, NRT1, THI72, FUI1, AQY2, AQY1, DET1, YOL075C, SMF1, BOR1, ALR1, ZRT1, ZRT2